A KEGG organism pathway
Organism: Escherichia coli B C3029 (Prokaryotes > Bacteria > Enterobacteria > Escherichia)
Projected from a reference pathway through KEGG orthologs, so not all of it need apply to this organism.

## Reactions
  5-Carboxy-2-pentenoyl-CoA => (3S)-3-Hydroxyadipyl-CoA. 5-Carboxy-2-pentenoyl-CoA + H2O <=> (3S)-3-Hydroxyadipyl-CoA (R06942, EC 4.2.1.17). Catalysed by 3-hydroxyacyl-CoA dehydrogenase / enoyl-CoA hydratase / 3-hydroxybutyryl-CoA epimerase: fadJ (C3029_15885); 3-hydroxyacyl-CoA dehydrogenase / enoyl-CoA hydratase / 3-hydroxybutyryl-CoA epimerase / enoyl-CoA isomerase: fadB (C3029_00820).
  (3S)-3-Hydroxyadipyl-CoA => 3-Oxoadipyl-CoA. (3S)-3-Hydroxyadipyl-CoA + NAD+ <=> 3-Oxoadipyl-CoA + NADH + H+ (R06941, EC 1.1.1.35). Catalysed by 3-hydroxyacyl-CoA dehydrogenase / enoyl-CoA hydratase / 3-hydroxybutyryl-CoA epimerase: fadJ; 3-hydroxyacyl-CoA dehydrogenase / enoyl-CoA hydratase / 3-hydroxybutyryl-CoA epimerase / enoyl-CoA isomerase: fadB.

## Compounds on the reference map, across all species
Cyclohexanone; Cyclohexylamine; Cyclohexanol; 2-Hydroxycyclohexan-1-one; N-(6-Aminohexanoyl)-6-aminohexanoate; epsilon-Caprolactone; 3-Oxoadipyl-CoA; 6-Aminohexanoate; Cyclohexylsulfamate; 6-Hydroxyhexan-6-olide; trans-1,2-Cyclohexanediol; 1,8-Diazacyclotetradecane-2,9-dione; Adipate semialdehyde; 6-Hydroxyhexanoic acid; Adipate; Cyclohexane-1,2-dione; epsilon-Caprolactam; Cyclohexane; N-Cyclohexylformamide; Cyclohexyl isocyanide; cis-1,2-Cyclohexanediol; Adipyl-CoA; 5-Carboxy-2-pentenoyl-CoA; (3S)-3-Hydroxyadipyl-CoA; [N-(6-Aminohexanoyl)]n; 6-Aminohexanoate cyclic oligomer

This pathway is Caprolactam degradation - Escherichia coli B C3029.
KEGG pathway ecob00930
Class: Metabolism > Xenobiotics biodegradation and metabolism

## Related pathways
  Benzoate degradation
